Shigella_3 (cgj-tang/MAMBO_MCMC_run): Exchange and demand reactions
Organism: Shigella sonnei Ss046
151 reactions.

Boundary reactions, extracellular_0, both ways: H+; Adenosine; Fumarate; Galactose; Succinate; L-methionine R-oxide; Pb; Glycine; L-alanylglycine; Deoxyuridine; ala-L-Thr-L; PPi; Putrescine; ala-L-glu-L; Salicin; L-Threonine; L-Proline; Na+; Cd2+; Cbl; L-Lysine; Cadaverine; Inosine; GLUM; D-Fructose; Glycerol-3-phosphate; H2O; L-Glutamate; Ubiquinone-8; Ubiquinol-8; Cytidine; Ca2+; Cu2+; L-Leucine; L-Idonate; Thymidine; D-Mannitol; Cys-Gly; GLCN; NH3; L-Arginine; Ornithine; Fe2+; Maltose; Nicotinamide ribonucleotide; Glycerol; Gly-Met; Phosphate; GABA; D-glucose-6-phosphate; L-Methionine; Deoxyadenosine; Zn2+; fe3; Uridine; Palmitate; L-Histidine; ala-L-asp-L; Deoxycytidine; Sucrose; L-Isoleucine; Melibiose; Dulcose; Taurine; 2-keto-3-deoxygluconate; Gly-Phe; D-Serine; Spermidine; L-Serine; PAN; Xylose; Ferrichrome; D-Methionine; L-Aspartate; N-Acetyl-D-glucosamine; L-Alanine; Gly-Cys; Ursin; Deoxyguanosine; Glucuronate; XAN; Gly-Gln; Phenylpropanoate; Deoxyinosine; L-Arabinose; Amylotriose; Citrate; Sorbitol; Vitamin B12r; D-Galacturonate; D-Alanine; D-Galactonate; Mg; K+; D-Mannose; Thyminose; L-Lactate; Arsenate; D-Mucic acid; L-Tryptophan; L-Malate; Formate; Gly-Tyr; Sulfate; Myristic acid; D-Glucarate; Mn2+; Co2+; Guanosine; L-Methionine S-oxide; Cl-; 2-Oxoglutarate; Hg2+; Ala-Leu; Aminoethanol; gly-asp-L; D-Glucose; Fe(III)dicitrate; TRHL; D-Ribose; HYXN; gly-pro-L; H2S2O3; Maltohexaose; Gly-Leu; L-Tyrosine; O2; Vitamin B12; gly-glu-L; L-Valine; Ala-Gln; Uracil; Arsenite; L-Glutamine; met-L-ala-L; gly-asn-L; ocdca; LACT; Ala-His; L-Rhamnose; Thiamin; L-Phenylalanine; L-Fucose 1-phosphate; D-mannose-6-phosphate; Carnitine; gamma-butyrobetaine; CO2; Heme.

Boundary reactions, cytosol_0, both ways: 4-5-dihydroxy-2-3-pentanedione; glycogen(n-1); Biomass.